Propanoate metabolism - Enterobacter sp. JJBC
KEGG pathway entj00640
Organism: Enterobacter sp. JJBC (Prokaryotes > Bacteria > Enterobacteria > Enterobacter)
Derived from the reference map by orthology, which does not show that the pathway is active here.
Only part of this genome's gene assignments is listed here.
Class: Metabolism > Carbohydrate metabolism

## Reactions
  Propenoyl-CoA <=> 3-Hydroxypropionyl-CoA. 3-Hydroxypropionyl-CoA <=> Propenoyl-CoA + H2O (R03045, EC 4.2.1.17). Catalysed by enoyl-CoA hydratase: paaF (RY075_11100); 3-hydroxyacyl-CoA dehydrogenase / enoyl-CoA hydratase / 3-hydroxybutyryl-CoA epimerase: fadJ (RY075_16165); 3-hydroxyacyl-CoA dehydrogenase / enoyl-CoA hydratase / 3-hydroxybutyryl-CoA epimerase / enoyl-CoA isomerase: fadB (RY075_22145).
  (Z)-But-2-ene-1,2,3-tricarboxylate <=> (2S,3R)-3-Hydroxybutane-1,2,3-tricarboxylate. (2S,3R)-3-Hydroxybutane-1,2,3-tricarboxylate <=> (Z)-But-2-ene-1,2,3-tricarboxylate + H2O (R04425, EC 4.2.1.99). Catalysed by aconitate hydratase 2 / 2-methylisocitrate dehydratase: acnB (RY075_04410).
  (2S,3R)-3-Hydroxybutane-1,2,3-tricarboxylate <=> Succinate. (2S,3R)-3-Hydroxybutane-1,2,3-tricarboxylate <=> Pyruvate + Succinate (R00409, EC 4.1.3.30). Catalysed by isocitrate/methylisocitrate lyase: aceA (RY075_01445).
  Propanoyl-CoA <=> Propionyladenylate. Propionyladenylate + CoA <=> AMP + Propanoyl-CoA (R00926, EC 6.2.1.1). Catalysed by acetyl-CoA synthetase: acs (RY075_01730).
  Propionyladenylate <=> Propanoate. ATP + Propanoate <=> Diphosphate + Propionyladenylate (R01354, EC 6.2.1.1). Catalysed by acetyl-CoA synthetase: acs.
  Propanoyl phosphate <=> Propanoyl-CoA. Propanoyl-CoA + Orthophosphate <=> Propanoyl phosphate + CoA (R00921, EC 2.3.1.8). Catalysed by phosphate acetyltransferase: pta (RY075_15960).
  2-Oxobutanoate <=> Propanoyl-CoA. 2-Oxobutanoate + CoA <=> Propanoyl-CoA + Formate (R06987, EC 2.3.1.54). Catalysed by formate C-acetyltransferase: pflB (RY075_07900), pflB (RY075_20230).
  Enzyme N6-(dihydrolipoyl)lysine => Enzyme N6-(lipoyl)lysine. Enzyme N6-(dihydrolipoyl)lysine + NAD+ <=> Enzyme N6-(lipoyl)lysine + NADH + H+ (R07618, EC 1.8.1.4). Catalysed by dihydrolipoyl dehydrogenase: lpdA (RY075_04395).
  Propanoate <=> Propanoyl phosphate. ATP + Propanoate <=> ADP + Propanoyl phosphate (R01353, EC 2.7.2.1, 2.7.2.15). Catalysed by acetate kinase: ackA (RY075_15955); propionate kinase: tdcD (RY075_20235).
  Acetyl-CoA => Malonyl-CoA. ATP + Acetyl-CoA + HCO3- <=> ADP + Orthophosphate + Malonyl-CoA (R00742, EC 6.4.1.2). Catalysed by acetyl-CoA carboxylase, biotin carboxylase subunit: accC (RY075_20885); acetyl-CoA carboxylase carboxyl transferase subunit beta: accD (RY075_16080); acetyl-CoA carboxylase biotin carboxyl carrier protein: accB (RY075_20880).
  Succinate <=> Succinyl-CoA. ATP + Succinate + CoA <=> ADP + Orthophosphate + Succinyl-CoA (R00405, EC 6.2.1.5). Catalysed by succinyl-CoA synthetase alpha subunit: sucD (RY075_06885); succinyl-CoA synthetase beta subunit: sucC (RY075_06880).
